ecModel_batch (SysBioChalmers/EnzymeConstrained_humanModels): Fructose and mannose metabolism
Organism: Homo sapiens
48 reactions and 23 genes.

reaction | equation | compartment | EC | gene rule | PMID
arm_HMR_4490: (arm) | ATP + mannose -> pmet_HMR_4490 | cytosol | - | HKDC1 or HK1 or HK2 | -
HMR_4490No1: (No1) | 4.4587e-06 prot_Q2TB90 [extracellular] + pmet_HMR_4490 [cytosol] -> ADP [cytosol] + H+ [cytosol] + mannose-6-phosphate [cytosol] | several | - | HKDC1 | -
arm_HMR_4385: (arm) | mannose-6-phosphate -> pmet_HMR_4385 | cytosol | - | POLR3H or PMM1 or ENSG00000140650 | -
HMR_4385No1: (No1) | pmet_HMR_4385 [cytosol] + 6.3131e-05 prot_Q9Y535 [extracellular] -> mannose-1-phosphate [cytosol] | several | - | POLR3H | -
arm_HMR_4386: (arm) | GDP + H+ + mannose-1-phosphate -> pmet_HMR_4386 | cytosol | - | GMPPA or RNF123 or GMPPB or AMIGO3 | -
HMR_4386No1: (No1) | pmet_HMR_4386 [cytosol] + 1.418e-06 prot_Q96IJ6 [extracellular] -> GDP-mannose [cytosol] + Pi [cytosol] | several | - | GMPPA | -
HMR_4399No1: (No1) | GDP-mannose [cytosol] + 0.00034722 prot_O60547 [extracellular] -> GDP-4-dehydro-6-deoxy-D-mannose [cytosol] + H2O [cytosol] | several | - | GMDS | -
HMR_4400No1: (No1) | GDP-4-dehydro-6-deoxy-D-mannose [cytosol] + H+ [cytosol] + NADH [cytosol] + 0.00037037 prot_Q13630 [extracellular] -> GDP-L-fucose [cytosol] + NAD+ [cytosol] | several | - | GFUS | -
HMR_4401No1: (No1) | GDP-L-fucose [cytosol] + PPi [cytosol] + 7.716e-05 prot_O14772 [extracellular] -> GTP [cytosol] + H+ [cytosol] + L-fucose-1-phosphate [cytosol] | several | - | FPGT | -
HMR_4401_REVNo1: (reversible) (No1) | GTP [cytosol] + H+ [cytosol] + L-fucose-1-phosphate [cytosol] + 0.00011111 prot_O14772 [extracellular] -> GDP-L-fucose [cytosol] + PPi [cytosol] | several | - | FPGT | -
HMR_4402_REVNo1: (reversible) (No1) | ADP [cytosol] + H+ [cytosol] + L-fucose-1-phosphate [cytosol] + 0.00073099 prot_Q8N0W3 [extracellular] -> 6-deoxy-L-galactose [cytosol] + ATP [cytosol] | several | - | FCSK | -
HMR_4402No1: (No1) | 6-deoxy-L-galactose [cytosol] + ATP [cytosol] + 0.00073099 prot_Q8N0W3 [extracellular] -> ADP [cytosol] + H+ [cytosol] + L-fucose-1-phosphate [cytosol] | several | - | FCSK | -
HMR_8768No1: (No1) | GDP-4-dehydro-6-deoxy-D-mannose [cytosol] + H+ [cytosol] + NADPH [cytosol] + 0.00037037 prot_Q13630 [extracellular] -> GDP-L-fucose [cytosol] + NADP+ [cytosol] | several | - | GFUS | -
HMR_4386No2: (No2) | pmet_HMR_4386 [cytosol] + 2.4155e-07 prot_Q5XPI4 [extracellular] -> GDP-mannose [cytosol] + Pi [cytosol] | several | - | RNF123 | -
HMR_4386No3: (No3) | pmet_HMR_4386 [cytosol] + 1.418e-06 prot_Q9Y5P6 [extracellular] -> GDP-mannose [cytosol] + Pi [cytosol] | several | - | GMPPB | -
HMR_4386No4: (No4) | pmet_HMR_4386 [cytosol] + 1.418e-06 prot_Q86WK7 [extracellular] -> GDP-mannose [cytosol] + Pi [cytosol] | several | - | AMIGO3 | -
arm_HMR_4387: (arm) | GTP + H+ + mannose-1-phosphate -> pmet_HMR_4387 | cytosol | - | GMPPA or GMPPB or AMIGO3 | -
HMR_4387No1: (No1) | 1.418e-06 prot_Q96IJ6 [extracellular] + pmet_HMR_4387 [cytosol] -> GDP-mannose [cytosol] + PPi [cytosol] | several | - | GMPPA | -
HMR_4387No2: (No2) | 1.418e-06 prot_Q9Y5P6 [extracellular] + pmet_HMR_4387 [cytosol] -> GDP-mannose [cytosol] + PPi [cytosol] | several | - | GMPPB | -
HMR_4387No3: (No3) | 1.418e-06 prot_Q86WK7 [extracellular] + pmet_HMR_4387 [cytosol] -> GDP-mannose [cytosol] + PPi [cytosol] | several | - | AMIGO3 | -
HMR_4385No2: (No2) | pmet_HMR_4385 [cytosol] + 6.3131e-05 prot_Q92871 [extracellular] -> mannose-1-phosphate [cytosol] | several | - | PMM1 | -
HMR_4385No3: (No3) | pmet_HMR_4385 [cytosol] + 6.3131e-05 prot_O15305 [extracellular] -> mannose-1-phosphate [cytosol] | several | - | ENSG00000140650 | -
HMR_4383_REVNo1: (reversible) (No1) | mannose-6-phosphate [cytosol] + 9.2593e-05 prot_P34949 [extracellular] -> fructose-6-phosphate [cytosol] | several | - | MPI | -
arm_HMR_4297: (arm) | ATP + fructose-6-phosphate -> pmet_HMR_4297 | cytosol | - | PFKFB4 or PFKFB2 or PFKFB3 | -
HMR_4297No1: (No1) | pmet_HMR_4297 [cytosol] + 0.0019841 prot_Q16877 [extracellular] -> ADP [cytosol] + fructose-2,6-bisphosphate [cytosol] + H+ [cytosol] | several | - | PFKFB4 | -
arm_HMR_4706: (arm) | fructose-2,6-bisphosphate + H2O -> pmet_HMR_4706 | cytosol | - | TIGAR or DLX4 or PFKFB4 or PFKFB2 or PFKFB3 | -
HMR_4706No1: (No1) | pmet_HMR_4706 [cytosol] + 0.0027778 prot_Q9NQ88 [extracellular] -> fructose-6-phosphate [cytosol] + Pi [cytosol] | several | - | TIGAR | -
HMR_4383No1: (No1) | fructose-6-phosphate [cytosol] + 9.2593e-05 prot_P34949 [extracellular] -> mannose-6-phosphate [cytosol] | several | - | MPI | -
HMR_4706No2: (No2) | pmet_HMR_4706 [cytosol] + 0.00062143 prot_Q92988 [extracellular] -> fructose-6-phosphate [cytosol] + Pi [cytosol] | several | - | DLX4 | -
HMR_4706No3: (No3) | 0.00062143 prot_Q16877 [extracellular] + pmet_HMR_4706 [cytosol] -> fructose-6-phosphate [cytosol] + Pi [cytosol] | several | - | PFKFB4 | -
HMR_4706No4: (No4) | 0.00062143 prot_O60825 [extracellular] + pmet_HMR_4706 [cytosol] -> fructose-6-phosphate [cytosol] + Pi [cytosol] | several | - | PFKFB2 | -
HMR_4706No5: (No5) | 0.00062143 prot_Q16875 [extracellular] + pmet_HMR_4706 [cytosol] -> fructose-6-phosphate [cytosol] + Pi [cytosol] | several | - | PFKFB3 | -
HMR_4297No2: (No2) | pmet_HMR_4297 [cytosol] + 0.0019841 prot_O60825 [extracellular] -> ADP [cytosol] + fructose-2,6-bisphosphate [cytosol] + H+ [cytosol] | several | - | PFKFB2 | -
HMR_4297No3: (No3) | pmet_HMR_4297 [cytosol] + 0.0019841 prot_Q16875 [extracellular] -> ADP [cytosol] + fructose-2,6-bisphosphate [cytosol] + H+ [cytosol] | several | - | PFKFB3 | -
HMR_4490No2: (No2) | 4.4587e-06 prot_P19367 [extracellular] + pmet_HMR_4490 [cytosol] -> ADP [cytosol] + H+ [cytosol] + mannose-6-phosphate [cytosol] | several | - | HK1 | -
HMR_4490No3: (No3) | 4.4587e-06 prot_P52789 [extracellular] + pmet_HMR_4490 [cytosol] -> ADP [cytosol] + H+ [cytosol] + mannose-6-phosphate [cytosol] | several | - | HK2 | -
HMR_4315No1: (No1) | D-glucitol [cytosol] + NAD+ [cytosol] + 0.00010288 prot_Q00796 [extracellular] -> fructose [cytosol] + H+ [cytosol] + NADH [cytosol] | several | - | SORD | -
arm_HMR_4319: (arm) | ATP + fructose -> pmet_HMR_4319 | cytosol | - | HKDC1 or HK1 or HK2 | -
HMR_4319No1: (No1) | 4.4587e-06 prot_Q2TB90 [extracellular] + pmet_HMR_4319 [cytosol] -> ADP [cytosol] + fructose-6-phosphate [cytosol] + H+ [cytosol] | several | - | HKDC1 | -
HMR_4319No2: (No2) | 4.4587e-06 prot_P19367 [extracellular] + pmet_HMR_4319 [cytosol] -> ADP [cytosol] + fructose-6-phosphate [cytosol] + H+ [cytosol] | several | - | HK1 | -
HMR_4319No3: (No3) | 4.4587e-06 prot_P52789 [extracellular] + pmet_HMR_4319 [cytosol] -> ADP [cytosol] + fructose-6-phosphate [cytosol] + H+ [cytosol] | several | - | HK2 | -
HMR_4315_REVNo1: (reversible) (No1) | fructose [cytosol] + H+ [cytosol] + NADH [cytosol] + 1.4111e-05 prot_Q00796 [extracellular] -> D-glucitol [cytosol] + NAD+ [cytosol] | several | - | SORD | -
arm_HMR_4316: (arm) | D-glucitol + NADP+ -> pmet_HMR_4316 | cytosol | - | AKR1B1 or AKR1B10 | -
HMR_4316No1: (No1) | 1.9425e-06 prot_P15121 [extracellular] + pmet_HMR_4316 [cytosol] -> glucose [cytosol] + H+ [cytosol] + NADPH [cytosol] | several | - | AKR1B1 | -
arm_HMR_4316_REV: (reversible) (arm) | glucose + H+ + NADPH -> pmet_HMR_4316_REV | cytosol | - | AKR1B1 or AKR1B10 | -
HMR_4316_REVNo1: (reversible) (No1) | 1.9425e-06 prot_P15121 [extracellular] + pmet_HMR_4316_REV [cytosol] -> D-glucitol [cytosol] + NADP+ [cytosol] | several | - | AKR1B1 | -
HMR_4316_REVNo2: (reversible) (No2) | 1.5518e-06 prot_O60218 [extracellular] + pmet_HMR_4316_REV [cytosol] -> D-glucitol [cytosol] + NADP+ [cytosol] | several | - | AKR1B10 | -
HMR_4316No2: (No2) | 1.1067e-06 prot_O60218 [extracellular] + pmet_HMR_4316 [cytosol] -> glucose [cytosol] + H+ [cytosol] + NADPH [cytosol] | several | - | AKR1B10 | -